Path2Models BMID000000140620: Pantothenate and CoA biosynthesis
Organism: Komagataella pastoris (strain GS115 / ATCC 20864)
19 reactions and 16 genes.
The model assigns no subsystems; reactions are grouped by the KEGG pathway of their KEGG reaction, so a group may be only a fragment of its pathway. Arrows are two-way because the pipeline did not curate directions.

1. pyruvate:pyruvate acetaldehydetransferase (decarboxylating) (MNXR392_i), EC 2.2.1.6, 4.1.3.18
   H(+) + 2 pyruvate <=> CO(2) + 2-acetyllactate  (intracellular)
   Genes: PAS_chr2_1_0864 or PAS_chr4_0228
   KEGG R00006, R00226

2. 2,3-Dihydroxy-3-methylbutanoate:NADP+ oxidoreductase (isomerizing) (MNXR3145_i), EC 1.1.1.86
   H(+) + 2-acetyllactate + NADPH <=> NADP(+) + 2,3-dihydroxy-3-methylbutanoate  (intracellular)
   Genes: PAS_chr1_1_0432
   KEGG R03051, R04439

3. 2,3-Dihydroxy-3-methylbutanoate hydro-lyase (MNXR1535_i), EC 4.2.1.9
   2,3-dihydroxy-3-methylbutanoate <=> H2O + 3-methyl-2-oxobutanoate  (intracellular)
   Genes: PAS_chr1_4_0458
   KEGG R01209, R04441

4. L-Valine:2-oxoglutarate aminotransferase (MNXR32586_i), EC 2.6.1.42, 2.6.1.6
   3-methyl-2-oxobutanoate + L-glutamate <=> L-valine zwitterion + 2-oxoglutarate  (intracellular)
   Genes: PAS_chr4_0248
   KEGG R01214

5. 5,10-Methylenetetrahydrofolate:3-methyl-2-oxobutanoate hydroxymethyltransferase (MNXR3626_i), EC 2.1.2.11
   (6R)-5,10-methylenetetrahydrofolate + H2O + 3-methyl-2-oxobutanoate <=> (6S)-5,6,7,8-tetrahydrofolate + 2-dehydropantoate  (intracellular)
   Genes: PAS_chr3_1012
   KEGG R01226

6. (R)-Pantoate:NADP+ 2-oxidoreductase (MNXR1788_i), EC 1.1.1.169
   H(+) + NADPH + 2-dehydropantoate <=> NADP(+) + (R)-pantoate  (intracellular)
   Genes: PAS_chr4_0968
   KEGG R02472

7. (R)-Pantoate:beta-alanine ligase (AMP-forming) (MNXR4088_i), EC 6.3.2.1
   H(+) + diphosphate(3-) + AMP + (R)-pantothenate <=> beta-alanine zwitterion + ATP + (R)-pantoate  (intracellular)
   Genes: PAS_chr1_4_0198
   KEGG R02473

8. L-aspartate 1-carboxy-lyase (beta-alanine-forming) (MNXR855_i), EC 4.1.1.11, 4.1.1.15
   H(+) + L-aspartate(1-) <=> CO(2) + beta-alanine zwitterion  (intracellular)
   Genes: PAS_chr2_1_0343 or PAS_chr3_0965
   KEGG R00489

9. Pantothenate amidohydrolase (MNXR6078_i), EC 3.5.1.22
   H2O + (R)-pantothenate <=> beta-alanine zwitterion + (R)-pantoate  (intracellular)
   Genes: PAS_chr1_4_0198
   KEGG R02474

10. N-[(R)-4'-Phosphopantothenoyl]-L-cysteine carboxy-lyase (MNXR4382_i), EC 4.1.1.36
   H(+) + N-[(R)-4-phosphonatopantothenoyl]-L-cysteinate <=> CO(2) + D-pantetheine 4'-phosphate  (intracellular)
   Genes: PAS_chr2_1_0871
   KEGG R03269

11. ATP:pantothenate 4'-phosphotransferase (MNXR5843_i), EC 2.7.1.33, 2.7.1.34
   H(+) + D-pantetheine 4'-phosphate + ADP <=> pantetheine + ATP  (intracellular)
   Genes: PAS_chr1_1_0324
   KEGG R02971

12. ATP:pantetheine-4'-phosphate adenylyltransferase (MNXR4514_i), EC 2.7.7.3
   H(+) + ATP + D-pantetheine 4'-phosphate <=> diphosphate(3-) + 3'-dephospho-CoA(2-)  (intracellular)
   Genes: PAS_chr4_0023
   KEGG R03035

13. ATP:dephospho-CoA 3'-phosphotransferase (MNXR1772_i), EC 2.7.1.24
   H(+) + CoA + ADP <=> ATP + 3'-dephospho-CoA(2-)  (intracellular)
   Genes: PAS_chr4_0477
   KEGG R00130

14. Dephospho-CoA nucleotidohydrolase (MNXR1773_i), EC 3.6.1.9
   H2O + 3'-dephospho-CoA(2-) <=> 2 H(+) + AMP + D-pantetheine 4'-phosphate  (intracellular)
   Genes: PAS_chr4_0023
   KEGG R03036

15. (R)-4'-Phosphopantothenate:L-cysteine ligase (MNXR4401_i), EC 6.3.2.5
   H(+) + diphosphate(3-) + AMP + N-[(R)-4-phosphonatopantothenoyl]-L-cysteinate <=> ATP + (R)-4'-phosphopantothenate + L-cysteine zwitterion  (intracellular)
   Genes: PAS_chr2_2_0204
   KEGG R04230

16. (R)-4'-Phosphopantothenate:L-cysteine ligase (MNXR4400_i), EC 6.3.2.5
   (R)-4'-phosphopantothenate + L-cysteine zwitterion + CTP(3-) <=> H(+) + diphosphate(3-) + CMP + N-[(R)-4-phosphonatopantothenoyl]-L-cysteinate  (intracellular)
   Genes: PAS_chr2_2_0204
   KEGG R04231

17. ATP:pantothenate 4'-phosphotransferase (MNXR15661_i), EC 2.7.1.33
   H(+) + N-[(R)-4-phosphonatopantothenoyl]-L-cysteinate + ADP <=> ATP + N-[(R)-pantothenoyl]-L-cysteinate  (intracellular)
   Genes: PAS_chr1_1_0324
   KEGG R04391

18. ATP:pantothenate 4'-phosphotransferase (MNXR4362_i), EC 2.7.1.33
   H(+) + (R)-4'-phosphopantothenate + ADP <=> ATP + (R)-pantothenate  (intracellular)
   Genes: PAS_chr1_1_0324
   KEGG R03018

19. CoA:apo-[acyl-carrier-protein] pantetheinephosphotransferase (MNXR35618_i), EC 2.7.8.-, 2.7.8.7
   CoA + apo-[acyl-carrier protein] <=> adenosine 3',5'-bisphosphate + holo-[acyl-carrier protein]  (intracellular)
   Genes: PAS_chr4_0793
   KEGG R01625

Genes: PAS_chr4_0248, PAS_chr1_4_0458, PAS_chr2_1_0864, PAS_chr4_0228, PAS_chr1_4_0198, PAS_chr2_1_0343, PAS_chr3_0965, PAS_chr4_0477, PAS_chr1_1_0324, PAS_chr2_1_0871, PAS_chr2_2_0204, PAS_chr4_0968, PAS_chr3_1012, PAS_chr1_1_0432, PAS_chr4_0023, PAS_chr4_0793